Alternate Carbon Metabolism in Bacteroides coprocola DSM 17136
Subsystem of EMBL GEMs Bacteroides coprocola DSM 17136, a genome-scale metabolic model of Bacteroides coprocola DSM 17136. It holds 69 reactions and 66 genes.
The model file names no subsystems; reactions are grouped by the subsystem or pathway that their identifiers have in BiGG, VMH, KEGG or MetaCyc, so a group may be only a fragment of its pathway.

1. 5-dehydro-D-gluconate reductase (5DGLCNR), EC 1.1.1.69
   5-Dehydro-D-gluconate + H+ + NADPH <-> D-Gluconate + NADP+  (cytosol)
   Genes: ACDG22_RS03250 [WP_007567476_1]

2. Arabinose-5-phosphate isomerase (A5PISO), EC 5.3.1.13
   D-Ribulose 5-phosphate <-> D-Arabinose 5-phosphate  (cytosol)
   Genes: WP_007567241.1

3. N-acetylglucosamine-6-phosphate deacetylase (AGDC), EC 3.5.1.25
   N-Acetyl-D-glucosamine 6-phosphate + H2O -> Acetate + D-Glucosamine 6-phosphate  (cytosol)
   Genes: WP_007565932.1 or nagA [WP_007565935_1]

4. Glucosamine-6-phosphate deaminase (G6PDA), EC 3.5.99.6
   D-Glucosamine 6-phosphate + H2O -> D-Fructose 6-phosphate + Ammonium  (cytosol)
   Genes: ACDG22_RS08505 [WP_007564826_1] or WP_007564828.1

5. D-fructose 6-phosphate phosphatase (F6PP)
   D-Fructose 6-phosphate + H2O -> D-Fructose + Phosphate  (cytosol)
   Genes: ACDG22_RS11825 [WP_007569540_1]

6. Hexokinase (D-fructose:ATP) (HEX7), EC 2.7.1.4
   ATP + D-Fructose -> ADP + D-Fructose 6-phosphate + H+  (cytosol)
   Genes: WP_007567243.1 or ACDG22_RS04075 [WP_007570322_1] or ACDG22_RS00560 [WP_007571622_1]

7. Mannose-6-phosphate isomerase (MAN6PI), EC 5.3.1.8
   D-Mannose 6-phosphate <-> D-Fructose 6-phosphate  (cytosol)
   Genes: ACDG22_RS05130 [WP_007566267_1] or WP_007570868.1

8. Xylose isomerase (XYLI2), EC 5.3.1.5
   D-Glucose <-> D-Fructose  (cytosol)
   Genes: xylA [WP_007567790_1]

9. Alcohol dehydrogenase (methanol) (ALCD1), EC 1.1.1.244
   Methanol + NAD+ <-> Formaldehyde + H+ + NADH  (cytosol)
   Genes: WP_007570784.1

10. Alcohol dehydrogenase (glycerol) (ALCD19), EC 1.1.1.72
   D-Glyceraldehyde + H+ + NADH <-> Glycerol + NAD+  (cytosol)

11. Allantoate amidohydrolase (ALLTAMH), EC 3.5.3.9
   Allantoate + 2 H+ + 2 H2O -> CO2 + 2 Ammonium + (-)-Ureidoglycolate  (cytosol)

12. Altronate hydrolase (ALTRH), EC 4.2.1.7
   D-Altronate -> 2-Dehydro-3-deoxy-D-gluconate + H2O  (cytosol)
   Genes: WP_007567858.1

13. 2-dehydro-3-deoxygluconokinase (DDGLK), EC 2.7.1.45
   2-Dehydro-3-deoxy-D-gluconate + ATP -> 2-Dehydro-3-deoxy-D-gluconate 6-phosphate + ADP + H+  (cytosol)
   Genes: ACDG22_RS09670 [WP_007567861_1]

14. L-fucose isomerase (ARABDI), EC 5.3.1.3
   D Arabinose <-> D-Ribulose  (cytosol)
   Genes: mutS [WP_022126178_1]

15. Arginine deiminase (ARGDr), EC 3.5.3.6
   L-Arginine + H2O -> L-Citrulline + Ammonium  (cytosol)

16. 3,5-cyclic-nucleotide phosphodiesterase (CDGUNPD)
   H2O + Cyclic diguanosine monophosphate -> H+ + 5-Phosphoguanylyl(3->5)guanosine  (cytosol)
   Genes: ACDG22_RS04535 [WP_007568217_1] or ACDG22_RS15395 [WP_007568696_1] or rprY [WP_021970280_1]

17. Deoxyribokinase (DRBK), EC 2.7.1.15
   ATP + Deoxyribose -> 2-Deoxy-D-ribose 5-phosphate + ADP + H+  (cytosol)
   Genes: ACDG22_RS12920 [WP_007567685_1]

18. Deoxyribose-phosphate aldolase (DRPA), EC 4.1.2.4
   2-Deoxy-D-ribose 5-phosphate -> Acetaldehyde + Glyceraldehyde 3-phosphate  (cytosol)
   Genes: WP_007565777.1

19. Tagatose-bisphosphate aldolase (TGBPA), EC 4.1.2.40
   D-Tagatose 1,6-biphosphate <-> Dihydroxyacetone phosphate + Glyceraldehyde 3-phosphate  (cytosol)

20. Alkaline phosphatase (ALKP), EC 3.1.3.2
   Dihydroxyacetone phosphate + H2O -> Dihydroxyacetone + Phosphate  (cytosol)
   Genes: WP_007571158.1

21. Glycerol-3-phosphate dehydrogenase (NADP) (G3PD2), EC 1.1.1.94
   Glycerol 3-phosphate + NADP+ <-> Dihydroxyacetone phosphate + H+ + NADPH  (cytosol)
   Genes: ACDG22_RS15095 [WP_007568050_1]

22. Rhamnulose-1-phosphate aldolase (RMPA), EC 4.1.2.19
   L-Rhamnulose 1-phosphate <-> Dihydroxyacetone phosphate + L-Lactaldehyde  (cytosol)
   Genes: rhaD [WP_007566978_1]

23. Lactaldehyde dehydrogenase (LCADi), EC 1.2.1.22
   H2O + L-Lactaldehyde + NAD+ -> 2 H+ + L-Lactate + NADH  (cytosol)

24. Lacaldehyde reductase (S-propane-1,2-diol forming) (LCARS), EC 1.1.1.77
   H+ + L-Lactaldehyde + NADH <-> (S)-Propane-1,2-diol + NAD+  (cytosol)
   Genes: WP_040311821.1

25. D(-)-tartrate dehydratase (DTARTD), EC 4.2.1.81
   D-tartrate -> H2O + Oxaloacetate  (cytosol)
   Genes: ACDG22_RS06345 [WP_007571846_1]

26. Beta-fructofuranosidase (FFSD), EC 3.2.1.26
   H2O + Sucrose 6-phosphate -> D-Fructose + D-Glucose 6-phosphate  (cytosol)

27. Phosphoglucomutase (PGMT), EC 5.4.2.5
   D-Glucose 1-phosphate <-> D-Glucose 6-phosphate  (cytosol)
   Genes: WP_007568046.1 or gpmI [WP_007568260_1] or ACDG22_RS15505 [WP_022124962_1]

28. Glycerol-3-phosphatase (G3PT), EC 3.1.3.21
   Glycerol 3-phosphate + H2O -> Glycerol + Phosphate  (cytosol)
   Genes: ACDG22_RS11825 [WP_007569540_1]

29. A-galactosidase (melibiose) (GALS3), EC 3.2.1.22
   H2O + Melibiose -> D-Galactose + D-Glucose  (cytosol)
   Genes: WP_040311728.1 or WP_040312032.1

30. Galactokinase (GALKr), EC 2.7.1.6
   ATP + D-Galactose <-> ADP + Alpha-D-Galactose 1-phosphate + H+  (cytosol)
   Genes: galK [WP_007570835_1]

31. Galactitol-1-phosphate dehydrogenase (GLTPD), EC 1.1.1.251, 1.1.1.
   Galactitol 1-phosphate + NAD+ <-> H+ + NADH + D-Tagatose 6-phosphate  (cytosol)

32. Phosphofructokinase (PFK_2), EC 2.7.1.56
   ATP + D-Tagatose 6-phosphate -> ADP + H+ + D-Tagatose 1,6-biphosphate  (cytosol)
   Genes: pfkA [WP_007570112_1] or WP_040311892.1 or pfkA [WP_040312041_1]

33. Glucuronate isomerase (D-glucuronate) (GUI1), EC 5.3.1.12
   D-Glucuronate <-> D-Fructuronate  (cytosol)
   Genes: WP_007569701.1

34. Glucuronate isomerase (D-galacturonate) (GUI2), EC 5.3.1.12
   D-Galacturonate <-> D-Tagaturonate  (cytosol)
   Genes: WP_007569701.1

35. Tagaturonate reductase (TAGURr), EC 1.1.1.58
   D-Altronate + NAD+ <-> H+ + NADH + D-Tagaturonate  (cytosol)
   Genes: ACDG22_RS11445 [WP_007569703_1]

36. Hydroxypyruvate reductase (NADH) (HPYRRx), EC 1.1.1.81
   H+ + Hydroxypyruvate + NADH -> (R)-Glycerate + NAD+  (cytosol)
   Genes: ACDG22_RS10730 [WP_007568931_1] or ACDG22_RS08040 [WP_007569035_1]

37. Ketoinositol reductase (INOSR)
   Myo-Inositol + NADP+ <-> H+ + NADPH + 2-Inosose  (cytosol)
   Genes: ACDG22_RS14540 [WP_007565461_1]

38. B-galactosidase (LACZ), EC 3.2.1.23
   H2O + Lactose -> D-Galactose + D-Glucose  (cytosol)
   Genes: WP_007568244.1 or WP_007571498.1 or WP_040312031.1 or WP_040312074.1

39. B-galactosidase (LACZpp), EC 3.2.1.23
   H2O + Lactose -> D-Galactose + D-Glucose  (periplasm)
   Genes: WP_007570929.1 or WP_040312074.1

40. Maltodextrin glucosidase (maltoheptaose) (MLTG5), EC 3.2.1.20
   H2O + Maltoheptaose -> D-Glucose + Maltohexaose  (cytosol)
   Genes: WP_040312032.1

41. Maltodextrin glucosidase (maltohexaose) (MLTG4), EC 3.2.1.20
   H2O + Maltohexaose -> D-Glucose + Maltopentaose  (cytosol)
   Genes: WP_040312032.1

42. Maltodextrin glucosidase (maltopentaose) (MLTG3), EC 3.2.1.74
   H2O + Maltopentaose -> D-Glucose + Maltotetraose  (cytosol)
   Genes: WP_040312032.1

43. Maltodextrin glucosidase (maltotetraose) (MLTG2)
   H2O + Maltotetraose -> D-Glucose + Maltotriose  (cytosol)
   Genes: WP_040312032.1

44. Maltodextrin glucosidase (maltotriose) (MLTG1), EC 3.2.1.20
   H2O + Maltotriose -> D-Glucose + Maltose  (cytosol)
   Genes: WP_040312032.1

45. 2-Oxobutanoate formate lyase (OBTFL), EC 2.3.1.54
   2-Oxobutanoate + CoA -> Formate + Propanoyl-CoA  (cytosol)
   Genes: pflB [WP_007569450_1] or (pflB [WP_007569450_1] and WP_007569452.1)

46. Pyruvate synthase (POR3b)
   2-Oxobutanoate + CoA + Ferredoxin (oxidized form 4:2) <-> CO2 + H+ + Propanoyl-CoA + Ferredoxin (reduced form 4:2)  (cytosol)
   Genes: ACDG22_RS14510 [WP_007565450_1] and ACDG22_RS14520 [WP_007565452_1] and WP_007565453.1 and ACDG22_RS14505 [WP_021971528_1]

47. 4-methyl-2-oxopentaoate dehydrogenase (ferredoxin) (VOR1b)
   4-Methyl-2-oxopentanoate + CoA + Ferredoxin (oxidized form 4:2) <-> CO2 + H+ + Isovaleryl-CoA + Ferredoxin (reduced form 4:2)  (cytosol)
   Genes: ACDG22_RS14510 [WP_007565450_1] and ACDG22_RS14520 [WP_007565452_1] and WP_007565453.1 and ACDG22_RS14505 [WP_021971528_1]

48. 3-methyl-2-oxobutanoate dehydrogenase (ferredoxin) (VOR2b)
   3-Methyl-2-oxobutanoate + CoA + Ferredoxin (oxidized form 4:2) <-> CO2 + H+ + Isobutyryl-CoA + Ferredoxin (reduced form 4:2)  (cytosol)
   Genes: ACDG22_RS14510 [WP_007565450_1] and ACDG22_RS14520 [WP_007565452_1] and WP_007565453.1 and ACDG22_RS14505 [WP_021971528_1]

49. 3-methyl-2-oxopentanoate dehydrogenase (ferredoxin) (VOR3b)
   (S)-3-Methyl-2-oxopentanoate + CoA + Ferredoxin (oxidized form 4:2) <-> CO2 + H+ + 2-Methylbutanoyl-CoA + Ferredoxin (reduced form 4:2)  (cytosol)
   Genes: ACDG22_RS14510 [WP_007565450_1] and ACDG22_RS14520 [WP_007565452_1] and WP_007565453.1 and ACDG22_RS14505 [WP_021971528_1]

50. Propanoyl-CoA: succinate CoA-transferase (PPCSCT), EC 2.8.3.1
   Propanoyl-CoA + Succinate -> Propionate (n-C3:0) + Succinyl-CoA  (cytosol)
   Genes: ACDG22_RS02875 [WP_007565743_1]

51. Propionate kinase (PPAKr), EC 2.7.2.15
   ADP + Propanoyl phosphate <-> ATP + Propionate (n-C3:0)  (cytosol)
   Genes: ACDG22_RS00800 [WP_007571213_1]

52. Methylmalonyl-CoA mutase (MMM)
   Succinyl-CoA -> (S)-Methylmalonyl-CoA  (cytosol)
   Genes: WP_007571362.1

53. Methylmalonyl-CoA decarboxylase (MMCD), EC 4.1.1.9
   H+ + (S)-Methylmalonyl-CoA -> CO2 + Propanoyl-CoA  (cytosol)

54. Phosphate acetyltransferase (PTA2), EC 2.3.1.8
   Phosphate + Propanoyl-CoA -> CoA + Propanoyl phosphate  (cytosol)
   Genes: WP_007571212.1

55. Methylmalonyl-CoA epimerase (MME), EC 5.1.99.1
   (R)-Methylmalonyl-CoA <-> (S)-Methylmalonyl-CoA  (cytosol)
   Genes: mce [WP_007566327_1]

56. Methylmalonyl-CoA mutase (MMM2), EC 5.4.99.2
   Succinyl-CoA -> (R)-Methylmalonyl-CoA  (cytosol)
   Genes: WP_007571362.1 or (WP_007571360.1 and WP_007571362.1)

57. Phosphoglycolate phosphatase (PGLYCP), EC 3.1.3.18
   2-Phosphoglycolate + H2O -> Glycolate + Phosphate  (cytosol)
   Genes: ACDG22_RS07625 [WP_007566746_1] or ACDG22_RS07830 [WP_007569119_1]

58. Glycolate oxidase (GLYCTO4)
   2-Demethylmenaquinone 8 + Glycolate -> 2-Demethylmenaquinol 8 + Glyoxylate  (cytosol)

59. Phosphomannomutase (PMANM), EC 5.4.2.8
   D-Mannose 1-phosphate <-> D-Mannose 6-phosphate  (cytosol)
   Genes: WP_007567091.1 or ACDG22_RS15145 [WP_007568028_1]

60. Mannose 6-phosphate phosphatase (MN6PP)
   H2O + D-Mannose 6-phosphate -> D-Mannose + Phosphate  (cytosol)
   Genes: ACDG22_RS11825 [WP_007569540_1]

61. Hexokinase (D-mannose:ATP) (HEX4), EC 2.7.1.7
   ATP + D-Mannose -> ADP + H+ + D-Mannose 6-phosphate  (cytosol)

62. L-rhamnose isomerase (RMI), EC 5.3.1.14
   L-Rhamnose <-> L-Rhamnulose  (cytosol)
   Genes: ACDG22_RS05335 [WP_007566976_1]

63. Rhamnulokinase (RMK), EC 2.7.1.5
   ATP + L-Rhamnulose -> ADP + H+ + L-Rhamnulose 1-phosphate  (cytosol)
   Genes: WP_007566975.1

64. Sucrose hydrolyzing enzyme (SUCR), EC 3.2.1.48
   H2O + Sucrose -> D-Fructose + D-Glucose  (cytosol)

65. UDPglucose 4-epimerase (UDPG4E), EC 5.1.3.2
   UDPglucose <-> UDPgalactose  (cytosol)
   Genes: WP_007566059.1 or galE [WP_007566077_1]

66. Xylose isomerase (XYLI1), EC 5.3.1.5
   D-Xylose <-> D-Xylulose  (cytosol)
   Genes: xylA [WP_007567790_1]

67. Xylulokinase (XYLK), EC 2.7.1.17
   ATP + D-Xylulose -> ADP + H+ + D-Xylulose 5-phosphate  (cytosol)
   Genes: WP_007567792.1

68. Ribose 5-phosphate phosphatase (R5PP)
   H2O + Alpha-D-Ribose 5-phosphate -> Phosphate + D-Ribose  (cytosol)
   Genes: ACDG22_RS11825 [WP_007569540_1]

69. Ribokinase (RBK), EC 2.7.1.15
   ATP + D-Ribose -> ADP + H+ + Alpha-D-Ribose 5-phosphate  (cytosol)
   Genes: ACDG22_RS12920 [WP_007567685_1]